YL2 (AGStecher/OMM12-Resource): pyruvate decarboxylation to acetyl CoA
Organism: Bifidobacterium animalis
8 reactions and 3 genes.

- Pyruvate + H+ + TPP → CO2 + 2-Hydroxyethyl-ThPP in the cytosol. pyruvate:thiamin diphosphate acetaldehydetransferase (decarboxylating) (EC 2.2.1.6, 4.1.3.18), encoded by QQQ89793_1.
- Pyruvate + NAD + CoA → CO2 + NADH + Acetyl-CoA in the cytosol. pyruvate:NAD+ 2-oxidoreductase (CoA-acetylating) (EC 1.8.1.4, 1.6.4.3), encoded by QQQ90270_1 or QQQ90955_1.
- NAD + Glycine + Tetrahydrofolate → CO2 + NADH + NH3 + 5-10-Methylenetetrahydrofolate in the cytosol. glycine synthase (EC 1.8.1.4, 1.6.4.3), encoded by QQQ90270_1 or QQQ90955_1.
- NAD + Dihydrolipoamide ⇌ H+ + NADH + Lipoamide in the cytosol. Dihydrolipoamide:NAD+ oxidoreductase (EC 1.8.1.4, 1.6.4.3), encoded by QQQ90270_1 or QQQ90955_1.
- H+ + NAD + CoA + 2-Oxoadipate → CO2 + NADH + Glutaryl-CoA in the cytosol. 2-oxoadipate dehydrogenase complex (EC 1.8.1.4, 1.6.4.3), encoded by QQQ90270_1 or QQQ90955_1.
- NAD + Dihydrolipolprotein ⇌ H+ + NADH + Lipoylprotein in the cytosol. dihydrolipoylprotein:NAD+ oxidoreductase (EC 1.8.1.4, 1.6.4.3), encoded by QQQ90270_1 or QQQ90955_1.
- NAD + 2-Oxoglutarate + CoA → CO2 + NADH + Succinyl-CoA in the cytosol. 2-Oxoglutarate dehydrogenase complex (EC 1.8.1.4, 1.6.4.3), encoded by QQQ90270_1 or QQQ90955_1.
- NAD + Dihydrolipoamide-E ⇌ H+ + NADH + Enzyme N6-(lipoyl)lysine in the cytosol. enzyme N6-(dihydrolipoyl)lysine:NAD+ oxidoreductase (EC 1.8.1.4, 1.6.4.3), encoded by QQQ90270_1 or QQQ90955_1.

Genes: QQQ89793_1, QQQ90270_1, QQQ90955_1